EMBL GEMs Enterobacter hormaechei subsp steigerwaltii DSM 16691: Transport
Organism: Enterobacter hormaechei subsp steigerwaltii DSM 16691
119 reactions and 188 genes.
The model file names no subsystems; reactions are grouped by the subsystem or pathway that their identifiers have in BiGG, VMH, KEGG or MetaCyc, so a group may be only a fragment of its pathway.

reaction | equation | compartment | EC | gene rule | PMID
2  hydroxymethyl phenol transport inout via proton symport | H+ [extracellular space] + 2 Hydroxymethyl phenol [extracellular space] <=> H+ [cytosol] + 2 Hydroxymethyl phenol [cytosol] | several | - | - | -
2 Phosphoglycolate transport inout via proton symport | H+ [extracellular space] + 2-Phosphoglycolate [extracellular space] <=> 2-Phosphoglycolate [cytosol] + H+ [cytosol] | several | - | - | -
4-hydroxy-L-threonine transport | 4-Hydroxy-L-threonine [extracellular space] <=> 4-Hydroxy-L-threonine [periplasm] | several | - | WP_017382260.1 or WP_017383128.1 or WP_017383156.1 or WP_017693024.1 or WP_032653318.1 | -
N-Acetyl-D-glucosamine transport via PEP:Pyr PTS | Phosphoenolpyruvate [cytosol] + N-Acetyl-D-glucosamine [extracellular space] => N-Acetyl-D-glucosamine 6-phosphate [cytosol] + Pyruvate [cytosol] | several | - | (ptsH and ptsI and WP_032652976.1) or (ptsH and WP_003857942.1 and crr and ptsI) | -
Adenosine transport in via proton symport | Adenosine [extracellular space] + H+ [extracellular space] => Adenosine [cytosol] + H+ [cytosol] | several | - | nupC or WP_015571846.1 | -
L-alanine transport via ABC system | ATP [cytosol] + H2O [cytosol] + L-Alanine [extracellular space] => ADP [cytosol] + L-Alanine [cytosol] + H+ [cytosol] + Phosphate [cytosol] | several | - | WP_003861542.1 and WP_003861544.1 and WP_015571470.1 and WP_026080668.1 and WP_063413023.1 | -
L-arabinose transport via ABC system | ATP [cytosol] + H2O [cytosol] + L-Arabinose [extracellular space] => ADP [cytosol] + L-Arabinose [cytosol] + H+ [cytosol] + Phosphate [cytosol] | several | 3.6.3.17 | araG and WP_003859689.1 and araF | -
L-arabinose transport via proton symport | L-Arabinose [extracellular space] + H+ [extracellular space] <=> L-Arabinose [cytosol] + H+ [cytosol] | several | - | WP_023304357.1 or WP_032619001.1 or WP_033487002.1 | -
L-aspartate transport via ABC system | ATP [cytosol] + H2O [cytosol] + L-Aspartate [extracellular space] => ADP [cytosol] + L-Aspartate [cytosol] + H+ [cytosol] + Phosphate [cytosol] | several | 3.6.3.21 | WP_003858686.1 and WP_015571133.1 and WP_017382465.1 and WP_085929670.1 | -
L aspartate reversible transport via proton symport | L-Aspartate [extracellular space] + H+ [extracellular space] <=> L-Aspartate [cytosol] + H+ [cytosol] | several | - | WP_015570199.1 | -
Calcium efflux  via ABC system | ATP [cytosol] + Calcium [cytosol] + H2O [cytosol] => ADP [cytosol] + H+ [cytosol] + Phosphate [cytosol] + Calcium [extracellular space] | several | 3.6.3, 3.6.3.8 | WP_015571204.1 | -
Cadminum transport out via antiport | Cadmium [cytosol] + H+ [extracellular space] + Potassium [extracellular space] => H+ [cytosol] + Potassium [cytosol] + Cadmium [extracellular space] | several | - | - | -
Cellobiose transport via PEP:Pyr PTS | Phosphoenolpyruvate [cytosol] + Cellobiose [extracellular space] => Pyruvate [periplasm] + 6pgg c [cytosol] | several | - | WP_010425948.1 or (WP_003857835.1 and WP_023296170.1) | -
Choline transport via ABC system | ATP [cytosol] + H2O [cytosol] + Choline [extracellular space] => ADP [cytosol] + Choline [cytosol] + H+ [cytosol] + Phosphate [cytosol] | several | - | WP_015572333.1 and WP_017383373.1 and WP_032654271.1 and WP_033487343.1 | -
Citrate transport via acetate antiport | Acetate [cytosol] + Citrate [extracellular space] => Citrate [cytosol] + Acetate [extracellular space] | several | - | WP_015571852.1 | -
L-carnitine transport via ABC system | ATP [cytosol] + H2O [cytosol] + L-Carnitine [extracellular space] => ADP [cytosol] + L-Carnitine [cytosol] + H+ [cytosol] + Phosphate [cytosol] | several | - | - | -
Cytosine transport in via proton symport | Cytosine [extracellular space] + H+ [extracellular space] => Cytosine [cytosol] + H+ [cytosol] | several | - | WP_017382720.1 | -
Cytidine transport in via proton symport | Cytidine [extracellular space] + H+ [extracellular space] => Cytidine [cytosol] + H+ [cytosol] | several | - | nupC or WP_015571846.1 | -
Diacetyl transport out via proton antiport | H+ [extracellular space] + Diacetyl [cytosol] => H+ [cytosol] + Diacetyl [extracellular space] | several | - | - | -
D-alanine transport via proton symport | D-Alanine [extracellular space] + H+ [extracellular space] <=> D-Alanine [cytosol] + H+ [cytosol] | several | - | WP_017384761.1 or WP_032652302.1 | -
Dodecanoate transport via proton symport | Dodecanoate (n-C12:0) [periplasm] + H+ [periplasm] => Dodecanoate (n-C12:0) [cytosol] + H+ [cytosol] | several | - | WP_003863505.1 or I6L63_RS05400 | -
D-serine transport via proton symport | H+ [extracellular space] + D-Serine [extracellular space] <=> H+ [cytosol] + D-Serine [cytosol] | several | - | WP_032652302.1 | -
1-deoxy-d-xyluose transport | 1-deoxy-D-xylulose [extracellular space] <=> 1-deoxy-D-xylulose [periplasm] | several | - | WP_017382260.1 or WP_017383128.1 or WP_017383156.1 or WP_017693024.1 or WP_032653318.1 | -
Iron (II) transport via ABC system | ATP [cytosol] + H2O [cytosol] + Fe2+ [extracellular space] => ADP [cytosol] + Fe2+ [cytosol] + H+ [cytosol] + Phosphate [cytosol] | several | - | WP_069596047.1 | -
D-fructose transport via PEP:Pyr PTS | Phosphoenolpyruvate [cytosol] + D-Fructose [extracellular space] => D-Fructose 1-phosphate [cytosol] + Pyruvate [cytosol] | several | - | WP_003861869.1 or (WP_015571752.1 and WP_071842881.1) or (WP_017382483.1 and WP_017382484.1) or (WP_003861869.1 and npr and WP_069595712.1) or (ptsH and ptsI and WP_017383390.1 and WP_033487351.1) | -
Fumarate reversible transport via symport | Fumarate [extracellular space] + H+ [extracellular space] <=> Fumarate [cytosol] + H+ [cytosol] | several | - | WP_017384415.1 | -
Glucose-6-phosphate transport via phosphate antiport | 2 Phosphate [cytosol] + D-Glucose 6-phosphate [extracellular space] => D-Glucose 6-phosphate [cytosol] + 2 Phosphate [extracellular space] | several | - | WP_032668898.1 | -
D-galactose transport via ABC system | ATP [cytosol] + H2O [cytosol] + D-Galactose [extracellular space] => ADP [cytosol] + D-Galactose [cytosol] + H+ [cytosol] + Phosphate [cytosol] | several | 3.6.3.17 | mglC and WP_003859320.1 and WP_017383382.1 | -
D-galactonate transport via proton symport, reversible | D-Galactonate [extracellular space] + H+ [extracellular space] <=> D-Galactonate [cytosol] + H+ [cytosol] | several | - | WP_003861099.1 or WP_015571825.1 | -
D galactose transport in via proton symport | D-Galactose [extracellular space] + H+ [extracellular space] => D-Galactose [cytosol] + H+ [cytosol] | several | - | WP_015571832.1 or WP_032619001.1 | -
D-galacturonate transport via proton symport, reversible | D-Galacturonate [extracellular space] + H+ [extracellular space] <=> D-Galacturonate [cytosol] + H+ [cytosol] | several | - | WP_015571942.1 | -
D-glucosamine transport via PEP:Pyr PTS | Phosphoenolpyruvate [cytosol] + D-Glucosamine [extracellular space] => D-Glucosamine 6-phosphate [cytosol] + Pyruvate [cytosol] | several | - | ptsH and manY and I6L63_RS07865 and ptsI and WP_017384327.1 | -
D-glucose transport via ABC system | ATP [cytosol] + H2O [cytosol] + D-Glucose [extracellular space] => ADP [cytosol] + D-Glucose [cytosol] + H+ [cytosol] + Phosphate [cytosol] | several | 3.6.3.17 | WP_003856862.1 and WP_015570402.1 and WP_015571586.1 | -
D-gluconate transport via proton symport, reversible | D-Gluconate [extracellular space] + H+ [extracellular space] <=> D-Gluconate [cytosol] + H+ [cytosol] | several | - | WP_017384145.1 or WP_017694017.1 | -
D-glucose transport via PEP:Pyr PTS | Phosphoenolpyruvate [cytosol] + D-Glucose [extracellular space] => D-Glucose 6-phosphate [cytosol] + Pyruvate [cytosol] | several | - | (WP_003858916.1 and npr and WP_069595712.1) or (ptsH and WP_003857942.1 and crr and ptsI) or (ptsH and crr and ptsI and WP_015570659.1) or (ptsH and manY and I6L63_RS07865 and ptsI and WP_017384327.1) | -
D-glucuronate transport via proton symport, reversible | D-Glucuronate [extracellular space] + H+ [extracellular space] <=> D-Glucuronate [cytosol] + H+ [cytosol] | several | - | WP_015571942.1 or WP_017382657.1 | -
L-glutamine transport via ABC system | ATP [cytosol] + H2O [cytosol] + L-Glutamine [extracellular space] => ADP [cytosol] + L-Glutamine [cytosol] + H+ [cytosol] + Phosphate [cytosol] | several | 3.6.3.21 | glnP and glnQ and WP_033486359.1 | -
L-glutamate transport via ABC system | ATP [cytosol] + H2O [cytosol] + L-Glutamate [extracellular space] => ADP [cytosol] + L-Glutamate [cytosol] + H+ [cytosol] + Phosphate [cytosol] | several | 3.6.3.21 | WP_003858686.1 and WP_015571133.1 and WP_017382465.1 and WP_085929670.1 | -
L glutamate transport via proton symport  reversible | L-Glutamate [extracellular space] + H+ [extracellular space] <=> L-Glutamate [cytosol] + H+ [cytosol] | several | - | WP_015570199.1 or WP_017384415.1 | -
Na+/glutamate symport | L-Glutamate [extracellular space] + Sodium [extracellular space] => L-Glutamate [cytosol] + Sodium [cytosol] | several | - | gltS or WP_015570743.1 or WP_017384415.1 | -
Glycerol 3 phosphate transport in via proton symport | Glycerol 3-phosphate [extracellular space] + H+ [extracellular space] => Glycerol 3-phosphate [cytosol] + H+ [cytosol] | several | - | WP_032668899.1 | -
Glycine betaine transport via ABC system | ATP [cytosol] + H2O [cytosol] + Glycine betaine [extracellular space] => ADP [cytosol] + Glycine betaine [cytosol] + H+ [cytosol] + Phosphate [cytosol] | several | - | WP_015572333.1 and WP_017383373.1 and WP_032654271.1 and WP_033487343.1 | -
Glycine betaine transport via proton symport, reversible | Glycine betaine [extracellular space] + H+ [extracellular space] <=> Glycine betaine [cytosol] + H+ [cytosol] | several | - | - | -
Sn-Glycerol 3-phosphate transport via ABC system | ATP [cytosol] + H2O [cytosol] + Glycerol 3-phosphate [extracellular space] => ADP [cytosol] + Glycerol 3-phosphate [cytosol] + H+ [cytosol] + Phosphate [cytosol] | several | 3.6.3.20 | WP_003861551.1 and WP_023295545.1 and WP_033488072.1 and WP_033488073.1 | -
Glycerol-3-phosphate : phosphate antiporter | Phosphate [cytosol] + Glycerol 3-phosphate [extracellular space] => Glycerol 3-phosphate [cytosol] + Phosphate [extracellular space] | several | - | WP_003859423.1 or WP_032668899.1 | -
Hexadecanoate transport via proton symport | H+ [extracellular space] + Hexadecanoate (n-C16:0) [extracellular space] => H+ [cytosol] + Hexadecanoate (n-C16:0) [cytosol] | several | - | WP_032102746.1 | -
Hexadecanoate transport via proton symport | H+ [periplasm] + Hexadecanoate (n-C16:0) [periplasm] => H+ [cytosol] + Hexadecanoate (n-C16:0) [cytosol] | several | - | wzb or WP_032102746.1 | -
Mercury transport | Hg2+ [extracellular space] <=> Hg2+ [cytosol] | several | - | - | -
L-histidine transport via ABC system | ATP [cytosol] + H2O [cytosol] + L-Histidine [extracellular space] => ADP [cytosol] + H+ [cytosol] + L-Histidine [cytosol] + Phosphate [cytosol] | several | 3.6.3.21 | I6L63_RS05555 and WP_015572256.1 and WP_033487388.1 and WP_033487811.1 | -
L histidine reversible transport via proton symport | H+ [extracellular space] + L-Histidine [extracellular space] <=> H+ [cytosol] + L-Histidine [cytosol] | several | - | WP_015572685.1 | -
Ydroxyphenylacetate transport in via proton symporter | H+ [extracellular space] + 4-Hydroxyphenylacetate [extracellular space] <=> H+ [cytosol] + 4-Hydroxyphenylacetate [cytosol] | several | - | WP_048973360.1 | -
Hydroquinone transport inout via proton symport | H+ [extracellular space] + Hydroquinone [extracellular space] <=> H+ [cytosol] + Hydroquinone [cytosol] | several | - | - | -
L-isoleucine transport via ABC system | ATP [cytosol] + H2O [cytosol] + L-Isoleucine [extracellular space] => ADP [cytosol] + H+ [cytosol] + L-Isoleucine [cytosol] + Phosphate [cytosol] | several | - | WP_003861542.1 and WP_003861544.1 and WP_015571470.1 and WP_026080668.1 and WP_063413023.1 | -
L isoleucine reversible transport via proton symport | H+ [extracellular space] + L-Isoleucine [extracellular space] <=> H+ [cytosol] + L-Isoleucine [cytosol] | several | - | WP_003859118.1 | -
Inosine transport in via proton symport | H+ [extracellular space] + Inosine [extracellular space] => H+ [cytosol] + Inosine [cytosol] | several | - | WP_015571846.1 | -
Inositol transport in via proton symport | H+ [extracellular space] + Myo-Inositol [extracellular space] <=> H+ [cytosol] + Myo-Inositol [cytosol] | several | - | WP_032619001.1 | -
Potassium ABC transporter | ATP [cytosol] + H2O [cytosol] + Potassium [extracellular space] => ADP [cytosol] + H+ [cytosol] + Potassium [cytosol] + Phosphate [cytosol] | several | 3.6.3.12 | WP_032652982.1 and WP_032652983.1 and WP_033486400.1 | -
Potassium transport via uniport (facilitated diffusion) | Potassium [extracellular space] => Potassium [cytosol] | several | - | WP_003856745.1 | -
Lactose transport via ABC system (import) | ATP [cytosol] + H2O [cytosol] + Lactose [extracellular space] => ADP [cytosol] + H+ [cytosol] + Lactose [cytosol] + Phosphate [cytosol] | several | - | WP_003862827.1 and I6L63_RS03100 and WP_017382862.1 | -
L-leucine transport via ABC system | ATP [cytosol] + H2O [cytosol] + L-Leucine [extracellular space] => ADP [cytosol] + H+ [cytosol] + L-Leucine [cytosol] + Phosphate [cytosol] | several | - | (WP_003861542.1 and WP_003861544.1 and WP_015571470.1 and WP_023295547.1 and WP_063413023.1) or (WP_003861542.1 and WP_003861544.1 and WP_015571470.1 and WP_026080668.1 and WP_063413023.1) | -
L leucine reversible transport via proton symport | H+ [extracellular space] + L-Leucine [extracellular space] <=> H+ [cytosol] + L-Leucine [cytosol] | several | - | WP_003859118.1 | -
L-leucine transport in via sodium symport | L-Leucine [periplasm] + Sodium [periplasm] <=> L-Leucine [cytosol] + Sodium [cytosol] | several | - | WP_003859118.1 | -
L lysine transport out via proton antiport reversible | L-Lysine [cytosol] + H+ [extracellular space] => H+ [cytosol] + L-Lysine [extracellular space] | several | - | leuE | -
L malate reversible transport via proton symport | H+ [extracellular space] + L-Malate [extracellular space] <=> H+ [cytosol] + L-Malate [cytosol] | several | - | WP_017384415.1 | -
Maltose transport via ABC system | ATP [cytosol] + H2O [cytosol] + Maltose [extracellular space] => ADP [cytosol] + H+ [cytosol] + Maltose [cytosol] + Phosphate [cytosol] | several | 3.6.3.19 | (WP_003856862.1 and WP_015570402.1 and WP_015571586.1) or (malK and WP_003860332.1 and WP_015570169.1 and WP_017382618.1 and WP_026094413.1) | -
MALTHPabc | ATP [cytosol] + H2O [cytosol] + Maltoheptaose [extracellular space] => ADP [cytosol] + H+ [cytosol] + Maltoheptaose [cytosol] + Phosphate [cytosol] | several | - | WP_003856862.1 and WP_015570402.1 and WP_015571586.1 | -
Maltohexaose transport via ABC system | ATP [cytosol] + H2O [cytosol] + Maltohexaose [extracellular space] => ADP [cytosol] + H+ [cytosol] + Maltohexaose [cytosol] + Phosphate [cytosol] | several | - | malK and WP_003860332.1 and WP_015570169.1 and WP_017382618.1 and WP_026094413.1 | -
Maltose transport via PEP:Pyr PTS | Phosphoenolpyruvate [cytosol] + Maltose [extracellular space] => Maltose 6'-phosphate [cytosol] + Pyruvate [cytosol] | several | - | ptsH and crr and ptsI and WP_015570659.1 and WP_026094413.1 | -
Maltotriose transport via ABC system | ATP [cytosol] + H2O [cytosol] + Maltotriose [extracellular space] => ADP [cytosol] + H+ [cytosol] + Maltotriose [cytosol] + Phosphate [cytosol] | several | 3.6.3 | malK and WP_003860332.1 and WP_015570169.1 and WP_017382618.1 and WP_026094413.1 | -
D-mannose transport via PEP:Pyr PTS | Phosphoenolpyruvate [cytosol] + D-Mannose [extracellular space] => D-Mannose 6-phosphate [cytosol] + Pyruvate [cytosol] | several | - | (npr and WP_017382484.1 and WP_069595712.1) or (ptsH and manY and I6L63_RS07865 and ptsI and WP_017384327.1) | -
L-methionine transport via ABC system | ATP [cytosol] + H2O [cytosol] + L-Methionine [extracellular space] => ADP [cytosol] + H+ [cytosol] + L-Methionine [cytosol] + Phosphate [cytosol] | several | - | (I6L63_RS17130 and WP_003856132.1 and metN) or (I6L63_RS11490 and WP_033487117.1 and WP_033487118.1) | -
Magnesium transport in/out via permease (no H+) | Magnesium [extracellular space] => Magnesium [cytosol] | several | - | mgtE or WP_017382256.1 | -
Manganese transport via ABC system | ATP [cytosol] + H2O [cytosol] + Mn2+ [extracellular space] => ADP [cytosol] + H+ [cytosol] + Mn2+ [cytosol] + Phosphate [cytosol] | several | 3.6.3.35 | WP_086626168.1 | -
Mannitol transport via PEP:Pyr PTS | Phosphoenolpyruvate [cytosol] + D-Mannitol [extracellular space] => D-Mannitol 1-phosphate [cytosol] + Pyruvate [cytosol] | several | - | ptsH and ptsI and WP_015572764.1 | -
NADH: quinone oxidoreductas, NQR-type | 4 H+ [cytosol] + Sodium [cytosol] + NADH [cytosol] + Ubiquinone-8 [cytosol] => NAD+ [cytosol] + Ubiquinol-8 [cytosol] + 3 H+ [periplasm] + Sodium [periplasm] | several | - | WP_003863217.1 and I6L63_RS16990 and WP_015571374.1 and WP_017383124.1 and WP_032647337.1 and WP_069595658.1 | -
Sodium proton antiporter (H:NA is 2) | Sodium [cytosol] + 2 H+ [extracellular space] => 2 H+ [cytosol] + Sodium [extracellular space] | several | - | WP_033486732.1 | -
Nickel transport via ABC system | ATP [cytosol] + H2O [cytosol] + Nickel [extracellular space] => ADP [cytosol] + H+ [cytosol] + Nickel [cytosol] + Phosphate [cytosol] | several | 3.6.3.24 | WP_033487574.1 | -
Octadecanoate transport via proton symport | H+ [extracellular space] + Octadecanoate (n-C18:0) [extracellular space] => H+ [cytosol] + Octadecanoate (n-C18:0) [cytosol] | several | - | WP_032102746.1 | -
Octadecanoate transport via proton symport | H+ [periplasm] + Octadecanoate (n-C18:0) [periplasm] => H+ [cytosol] + Octadecanoate (n-C18:0) [cytosol] | several | - | mlaA | -
Octadecenoate transport via proton symport | H+ [periplasm] + Octadecenoate (n-C18:1) [periplasm] => H+ [cytosol] + Octadecenoate (n-C18:1) [cytosol] | several | - | mlaA | -
L phenylalanine reversible transport via proton symport | H+ [extracellular space] + L-Phenylalanine [extracellular space] <=> H+ [cytosol] + L-Phenylalanine [cytosol] | several | - | WP_015572685.1 or WP_069595695.1 | -
Phosphate transport via ABC system | ATP [cytosol] + H2O [cytosol] + Phosphate [extracellular space] => ADP [cytosol] + H+ [cytosol] + 2 Phosphate [cytosol] | several | 3.6.3.27 | pstB and pstA and WP_015570141.1 and WP_017383706.1 | -
Phosphate transport in/out via three Na+ symporter | 3 Sodium [extracellular space] + Phosphate [extracellular space] => 3 Sodium [cytosol] + Phosphate [cytosol] | several | - | WP_003860350.1 | -
L-proline transport via ABC system | ATP [cytosol] + H2O [cytosol] + L-Proline [extracellular space] => ADP [cytosol] + H+ [cytosol] + Phosphate [cytosol] + L-Proline [cytosol] | several | - | WP_015571658.1 and WP_015571659.1 and WP_017382774.1 | -
Putrescine transport via ABC system | ATP [cytosol] + H2O [cytosol] + Putrescine [extracellular space] => ADP [cytosol] + H+ [cytosol] + Phosphate [cytosol] + Putrescine [cytosol] | several | 3.6.3.31 | (WP_003858378.1 and potG and WP_015571013.1 and WP_017693731.1) or (WP_015570805.1 and WP_015570806.1 and WP_017693625.1 and WP_033487226.1) | -
Agmatine/putrescine antiporter (periplasm) | Putrescine [cytosol] + Agmatine [periplasm] <=> Agmatine [cytosol] + Putrescine [periplasm] | several | - | WP_000222846.1 or WP_069595695.1 | -
Raffinose transport in via proton symport | H+ [extracellular space] + Raffinose [extracellular space] => H+ [cytosol] + Raffinose [cytosol] | several | - | - | -
L serine reversible transport via proton symport | H+ [extracellular space] + L-Serine [extracellular space] <=> H+ [cytosol] + L-Serine [cytosol] | several | - | WP_003862749.1 or tdcC | -
SKMt2 | H+ [extracellular space] + Shikimate [extracellular space] <=> H+ [cytosol] + Shikimate [cytosol] | several | - | WP_015571519.1 | -
Sulfate transport in via proton symport | H+ [extracellular space] + Sulfate [extracellular space] => H+ [cytosol] + Sulfate [cytosol] | several | - | WP_033487472.1 | -
Spermidine transport via ABC system | ATP [cytosol] + H2O [cytosol] + Spermidine [extracellular space] => ADP [cytosol] + H+ [cytosol] + Phosphate [cytosol] + Spermidine [cytosol] | several | 3.6.3.31 | WP_015570805.1 and WP_015570806.1 and WP_017693625.1 and WP_033487226.1 | -
Sulfur diffusion | Sulfur [extracellular space] <=> Sulfur [cytosol] | several | - | none (spontaneous) | -
Succinate efflux via proton symport | H+ [cytosol] + Succinate [cytosol] => H+ [extracellular space] + Succinate [extracellular space] | several | - | dcuC | -
Sucrose transport via PEP:Pyr PTS | Phosphoenolpyruvate [cytosol] + Sucrose [extracellular space] => Pyruvate [cytosol] + Sucrose 6-phosphate [cytosol] | several | - | npr and WP_015572146.1 and WP_069595712.1 | -
Sulfate transport via ABC system | ATP [cytosol] + H2O [cytosol] + Sulfate [extracellular space] => ADP [cytosol] + H+ [cytosol] + Phosphate [cytosol] + Sulfate [cytosol] | several | 3.6.3.25 | (WP_003861305.1 and WP_017383478.1 and WP_032649009.1 and WP_069595976.1) or (WP_003861305.1 and cysZ and WP_017383478.1 and WP_032660777.1 and WP_069595976.1) | -
Taurine transport via ABC system | ATP [cytosol] + H2O [cytosol] + Taurine [extracellular space] => ADP [cytosol] + H+ [cytosol] + Phosphate [cytosol] + Taurine [cytosol] | several | 3.6.3.36 | WP_015571326.1 and WP_017383144.1 and WP_032670520.1 | -
Thiamine transport via ABC system | ATP [cytosol] + H2O [cytosol] + Thiamin [extracellular space] => ADP [cytosol] + H+ [cytosol] + Phosphate [cytosol] + Thiamin [cytosol] | several | - | WP_032647227.1 and WP_033488172.1 and WP_033488173.1 | -
Thymidine transport in via proton symport | H+ [extracellular space] + Thymidine [extracellular space] => H+ [cytosol] + Thymidine [cytosol] | several | - | nupC or WP_015571846.1 | -
L threonine reversible transport via proton symport | H+ [extracellular space] + L-Threonine [extracellular space] <=> H+ [cytosol] + L-Threonine [cytosol] | several | - | tdcC | -
Trehalose  transport via ABC system | ATP [cytosol] + H2O [cytosol] + Trehalose [extracellular space] => ADP [cytosol] + H+ [cytosol] + Phosphate [cytosol] + Trehalose [cytosol] | several | - | WP_003856862.1 and WP_015570402.1 and WP_015571586.1 | -
Trehalose transport via PEP:Pyr PTS | Phosphoenolpyruvate [cytosol] + Trehalose [extracellular space] => Pyruvate [cytosol] + Alpha,alpha'-Trehalose 6-phosphate [cytosol] | several | 2.7.1.69 | ptsH and crr and ptsI and WP_015572519.1 | -
L tryptophan reversible transport via proton symport | H+ [extracellular space] + L-Tryptophan [extracellular space] <=> H+ [cytosol] + L-Tryptophan [cytosol] | several | - | mtr or WP_015572685.1 | -
Thiosulfate transport via ABC system | ATP [cytosol] + H2O [cytosol] + Thiosulfate [extracellular space] => ADP [cytosol] + H+ [cytosol] + Phosphate [cytosol] + Thiosulfate [cytosol] | several | 3.6.3.25 | (WP_003861305.1 and WP_017383478.1 and WP_032649009.1 and WP_069595976.1) or (WP_003861305.1 and WP_017383478.1 and WP_032660777.1 and WP_069595976.1) | -
Tetradecanoate transport via proton symport | H+ [extracellular space] + Tetradecanoate (n-C14:0) [extracellular space] => H+ [cytosol] + Tetradecanoate (n-C14:0) [cytosol] | several | - | WP_032102746.1 | -
Tetradecanoate transport via proton symport | H+ [periplasm] + Tetradecanoate (n-C14:0) [periplasm] => H+ [cytosol] + Tetradecanoate (n-C14:0) [cytosol] | several | - | WP_003863505.1 or I6L63_RS05400 | -
L tyrosine reversible transport via proton symport | H+ [extracellular space] + L-Tyrosine [extracellular space] <=> H+ [cytosol] + L-Tyrosine [cytosol] | several | - | WP_015572685.1 or WP_032620305.1 or WP_069595695.1 | -
Uracil transport in via proton symport | H+ [extracellular space] + Uracil [extracellular space] => H+ [cytosol] + Uracil [cytosol] | several | - | uraA or WP_032670921.1 | -
L-valine transport via ABC system | ATP [cytosol] + H2O [cytosol] + L-Valine [extracellular space] => ADP [cytosol] + H+ [cytosol] + Phosphate [cytosol] + L-Valine [cytosol] | several | - | WP_003861542.1 and WP_003861544.1 and WP_015571470.1 and WP_026080668.1 and WP_063413023.1 | -
L valine reversible transport via proton symport | H+ [extracellular space] + L-Valine [extracellular space] <=> H+ [cytosol] + L-Valine [cytosol] | several | - | WP_003859118.1 | -
Xanthine transport in via proton symport | H+ [extracellular space] + Xanthine [extracellular space] => H+ [cytosol] + Xanthine [cytosol] | several | - | WP_033486999.1 | -
D-xylose transport via ABC system | ATP [cytosol] + H2O [cytosol] + D-Xylose [extracellular space] => ADP [cytosol] + H+ [cytosol] + Phosphate [cytosol] + D-Xylose [cytosol] | several | - | (I6L63_RS16260 and WP_032649877.1 and WP_033487977.1) or (WP_003856862.1 and WP_015570402.1 and WP_015571586.1) or (xylH and xylF and WP_033488035.1) | -
D-xylose transport in via proton symport | H+ [extracellular space] + D-Xylose [extracellular space] => H+ [cytosol] + D-Xylose [cytosol] | several | - | WP_032619001.1 | -
Zinc transport via ABC system | ATP [cytosol] + H2O [cytosol] + Zinc [extracellular space] => ADP [cytosol] + H+ [cytosol] + Phosphate [cytosol] + Zinc [cytosol] | several | 3.6.3.5 | WP_086626168.1 | -
Formate transport in via proton symport | Formate [extracellular space] + H+ [extracellular space] => Formate [cytosol] + H+ [cytosol] | several | - | focA | -
Formate transport via diffusion | Formate [cytosol] => Formate [extracellular space] | several | - | focA | -
Nitrite transport in via proton symport, reversible | H+ [extracellular space] + Nitrite [extracellular space] <=> H+ [cytosol] + Nitrite [cytosol] | several | - | WP_017693303.1 | -
Nitrate transport in via nitrite antiport | Nitrite [cytosol] + Nitrate [extracellular space] => Nitrate [cytosol] + Nitrite [extracellular space] | several | - | WP_003857034.1 or WP_017693303.1 | -
D-ribose transport via ABC system | ATP [cytosol] + H2O [cytosol] + D-Ribose [extracellular space] => ADP [cytosol] + H+ [cytosol] + Phosphate [cytosol] + D-Ribose [cytosol] | several | 3.6.3.17 | (WP_003856862.1 and WP_015570402.1 and WP_015571586.1) or (rbsD and WP_003862395.1 and WP_003862397.1 and WP_069596055.1) or (WP_015572501.1 and WP_017383921.1 and WP_017383924.1 and WP_045907038.1) or (WP_017383184.1 and WP_017694412.1 and WP_032654457.1 and WP_032669397.1) | -
D ribose transport out via ABC system | ATP [cytosol] + H2O [cytosol] + D-Ribose [cytosol] => ADP [cytosol] + H+ [cytosol] + Phosphate [cytosol] + D-Ribose [extracellular space] | several | - | WP_017383184.1 and WP_017694412.1 and WP_032654457.1 and WP_032669397.1 | -

Genes: WP_017382260.1, WP_017383128.1, WP_017383156.1, WP_017693024.1, WP_032653318.1, ptsH, ptsI, WP_032652976.1, WP_003857942.1, crr, nupC, WP_015571846.1, WP_000222846.1, WP_069595695.1, WP_003861542.1, WP_003861544.1, WP_015571470.1, WP_026080668.1, WP_063413023.1, araG, WP_003859689.1, araF, WP_023304357.1, WP_032619001.1, WP_033487002.1, WP_003858686.1, WP_015571133.1, WP_017382465.1, WP_085929670.1, WP_015570199.1, WP_015571204.1, WP_010425948.1, WP_003857835.1, WP_023296170.1, WP_015572333.1, WP_017383373.1, WP_032654271.1, WP_033487343.1, WP_015571852.1, WP_017382720.1, WP_017384761.1, WP_032652302.1, WP_003863505.1, I6L63_RS05400, WP_069596047.1, focA, WP_003861869.1, WP_015571752.1, WP_071842881.1, WP_017382483.1, WP_017382484.1, npr, WP_069595712.1, WP_017383390.1, WP_033487351.1, WP_017384415.1, WP_032668898.1, mglC, WP_003859320.1, WP_017383382.1, WP_003861099.1, WP_015571825.1, WP_015571832.1, WP_015571942.1, manY, I6L63_RS07865, WP_017384327.1, WP_003856862.1, WP_015570402.1, WP_015571586.1, WP_017384145.1, WP_017694017.1, WP_003858916.1, WP_015570659.1, WP_017382657.1, glnP, glnQ, WP_033486359.1, gltS, WP_015570743.1, WP_032668899.1, WP_003861551.1, WP_023295545.1, WP_033488072.1, WP_033488073.1, WP_003859423.1, WP_032102746.1, wzb, I6L63_RS05555, WP_015572256.1, WP_033487388.1, WP_033487811.1, WP_015572685.1, WP_048973360.1, WP_003859118.1, WP_032652982.1, WP_032652983.1, WP_033486400.1, WP_003856745.1, WP_003862827.1, I6L63_RS03100, WP_017382862.1, WP_023295547.1, leuE, malK, WP_003860332.1, WP_015570169.1, WP_017382618.1, WP_026094413.1, I6L63_RS17130, WP_003856132.1, metN, I6L63_RS11490, WP_033487117.1, WP_033487118.1, mgtE, WP_017382256.1, WP_086626168.1, WP_015572764.1, WP_003863217.1, I6L63_RS16990, WP_015571374.1, WP_017383124.1, WP_032647337.1, WP_069595658.1, WP_033486732.1, WP_033487574.1, WP_017693303.1, WP_003857034.1, mlaA, pstB, pstA, WP_015570141.1, WP_017383706.1, WP_003860350.1, WP_015571658.1, WP_015571659.1, WP_017382774.1, WP_003858378.1, potG, WP_015571013.1, WP_017693731.1, WP_015570805.1, WP_015570806.1, WP_017693625.1, WP_033487226.1, rbsD, WP_003862395.1, WP_003862397.1, WP_069596055.1, WP_015572501.1, WP_017383921.1, WP_017383924.1, WP_045907038.1, WP_017383184.1, WP_017694412.1, WP_032654457.1, WP_032669397.1, WP_003862749.1, tdcC, WP_015571519.1, WP_033487472.1, dcuC, WP_015572146.1, WP_003861305.1, WP_017383478.1, WP_032649009.1, WP_069595976.1, cysZ, WP_032660777.1, WP_015571326.1, WP_017383144.1, WP_032670520.1, WP_032647227.1, WP_033488172.1, WP_033488173.1, WP_015572519.1, mtr, WP_032620305.1, uraA, WP_032670921.1, WP_033486999.1, I6L63_RS16260, WP_032649877.1, WP_033487977.1, xylH, xylF, WP_033488035.1